One subsystem of iCre1355_mixo (pramotec/GSMN_chlamy), a genome-scale metabolic model of Chlamydomonas reinhardtii: 18 reactions and 16 genes.

reaction | equation | compartment | EC | gene rule | PMID
Malonyl-CoA methyltransferase | S-Adenosyl-L-methionine + Malonyl-CoA → S-Adenosyl-L-homocysteine + malonyl-CoA methyl ester + H+ | mitochondria | - | - | -
3-Oxo-glutaryl-[ACP] methyl ester synthase | Malonyl-[acyl-carrier protein] + malonyl-CoA methyl ester → CO2 + Coenzyme A + 3-Oxo-glutaryl-[acyl-carrier protein] methyl ester + H+ | mitochondria | - | Cre10.g438050.t1.1 or Cre17.g722150.t1.2 or Cre04.g216950.t1.2 or Cre07.g335300.t1.2 or (Cre11.g467723.t1.1 or Cre11.g467723.t2.1) | -
3-Oxo-glutaryl-[ACP] methyl ester reductase | H+ + Nicotinamide adenine dinucleotide phosphate - reduced + 3-Oxo-glutaryl-[acyl-carrier protein] methyl ester → 3-Hydroxyglutaryl-[acyl-carrier protein] methyl ester + Nicotinamide adenine dinucleotide phosphate | mitochondria | - | Cre03.g172000.t1.2 or Cre03.g213313.t1.1 or Cre01.g047600.t1.2 | -
3-Oxo-glutaryl-[ACP] methyl ester dehydratase | 3-Hydroxyglutaryl-[acyl-carrier protein] methyl ester → Enoylglutaryl-[acyl-carrier protein] methyl ester + H2O | mitochondria | 4.2.1.59 | Cre03.g208050.t1.2 | -
Enoylglutaryl-[ACP] methyl ester reductase | Enoylglutaryl-[acyl-carrier protein] methyl ester + H+ + Nicotinamide adenine dinucleotide phosphate - reduced → Glutaryl-[acyl-carrier protein] methyl ester + Nicotinamide adenine dinucleotide phosphate | mitochondria | 1.3.1.10 | Cre06.g294950.t1.1 | -
3-Oxo-pimeloyl-[ACP] methyl ester synthase | Glutaryl-[acyl-carrier protein] methyl ester + Malonyl-[acyl-carrier protein] → acyl carrier protein + CO2 + 3-Oxo-pimeloyl-[acyl-carrier protein] methyl ester | mitochondria | - | Cre10.g438050.t1.1 or Cre17.g722150.t1.2 or Cre04.g216950.t1.2 or Cre07.g335300.t1.2 or (Cre11.g467723.t1.1 or Cre11.g467723.t2.1) | -
3-Oxo-pimeloyl-[ACP] methyl ester reductase | H+ + Nicotinamide adenine dinucleotide phosphate - reduced + 3-Oxo-pimeloyl-[acyl-carrier protein] methyl ester → 3-Hydroxypimeloyl-[acyl-carrier protein] methyl ester + Nicotinamide adenine dinucleotide phosphate | mitochondria | - | Cre03.g172000.t1.2 or Cre03.g213313.t1.1 or Cre01.g047600.t1.2 | -
3-Oxo-pimeloyl-[ACP] methyl ester dehydratase | 3-Hydroxypimeloyl-[acyl-carrier protein] methyl ester → Enoylpimeloyl-[acyl-carrier protein] methyl ester + H2O | mitochondria | 4.2.1.59 | Cre03.g208050.t1.2 | -
Enoylpimeloyl-[ACP] methyl ester reductase | Enoylpimeloyl-[acyl-carrier protein] methyl ester + H+ + Nicotinamide adenine dinucleotide phosphate - reduced → Nicotinamide adenine dinucleotide phosphate + Pimeloyl-[acyl-carrier protein] methyl ester | mitochondria | 1.3.1.10 | Cre06.g294950.t1.1 | -
Pimeloyl-[ACP] methyl ester esterase | H2O + Pimeloyl-[acyl-carrier protein] methyl ester → Methanol + Pimeloyl-[acyl-carrier protein] | mitochondria | 3.1.1.85 | - | -
8-amino-7-oxononanoate synthase | L-Alanine + Pimeloyl-[acyl-carrier protein] → 8-Amino-7-oxononanoate + acyl carrier protein + CO2 | mitochondria | 2.3.1.47 | Cre17.g733650.t1.1 | -
adenosylmethionine-8-amino-7-oxononanoate transaminase | 8-Amino-7-oxononanoate + S-Adenosyl-L-methionine + H+ ⇌ S-Adenosyl-4-methylthio-2-oxobutanoate + 7,8-Diaminononanoate | mitochondria | 2.6.1.62 | Cre06.g277200.t1.2 | -
dethiobiotin synthase | ATP + CO2 + 7,8-Diaminononanoate → ADP + Dethiobiotin + 3 H+ + Phosphate | mitochondria | 6.3.3.3 | - | -
Biotin synthase | Sulfur + S-Adenosyl-L-methionine + Dethiobiotin → Biotin + 5'-Deoxyadenosine + H+ + L-Methionine | mitochondria | - | Cre06.g261150.t1.2 | -
biotin:CoA ligase (AMP-forming) | ATP + Biotin + H+ → Diphosphate + Biotinyl-5'-AMP | mitochondria | - | Cre12.g508852.t1.1 or Cre09.g406000.t1.1 | -
biotin:CoA ligase (AMP-forming) | Biotinyl-5'-AMP + Apo-[carboxylase] → Holo-[carboxylase] + AMP + H+ | mitochondria | - | Cre12.g508852.t1.1 or Cre09.g406000.t1.1 | -
biotin:CoA ligase (AMP-forming) | ATP + Biotin + H+ → Diphosphate + Biotinyl-5'-AMP | chloroplast | - | Cre12.g508852.t1.1 or Cre09.g406000.t1.1 | -
biotin:CoA ligase (AMP-forming) | Biotinyl-5'-AMP + Apo-[carboxylase] → Holo-[carboxylase] + AMP + H+ | chloroplast | - | Cre12.g508852.t1.1 or Cre09.g406000.t1.1 | -

Genes: Cre06.g277200.t1.2, Cre10.g438050.t1.1, Cre17.g722150.t1.2, Cre04.g216950.t1.2, Cre07.g335300.t1.2, Cre11.g467723.t1.1, Cre11.g467723.t2.1, Cre03.g172000.t1.2, Cre03.g213313.t1.1, Cre01.g047600.t1.2, Cre03.g208050.t1.2, Cre06.g294950.t1.1, Cre17.g733650.t1.1, Cre06.g261150.t1.2, Cre12.g508852.t1.1, Cre09.g406000.t1.1

Subsystem: Biotin metabolism